Pentose phosphate pathway in Parabacteroides distasonis ATCC 8503
Subsystem of AGORA2 Parabacteroides distasonis ATCC 8503, a genome-scale metabolic model of Parabacteroides distasonis ATCC 8503, version 2.01. It holds 18 reactions and 20 genes.
Reactions are grouped by the subsystem they have in other AGORA2 strains.

1. Deoxyribokinase (DRBK), EC 2.7.1.15
   ATP + 2-deoxy-D-ribose => 2-deoxy-D-ribose 5-phosphate(2-) + ADP + H+  (cytoplasm)
   Genes: 435591.18.peg.3729 or 435591.18.peg.3418 or 435591.18.peg.1696
   Rhea 30874; KEGG R02750; MetaNetX MNXR97781

2. 2-Deoxy-D-ribose-5-phosphate acetaldehyde-lyase (DRPAr), EC 4.1.2.4
   2-deoxy-D-ribose 5-phosphate(2-) <=> Acetaldehyde + Glyceraldehyde 3-phosphate  (cytoplasm)
   Genes: 435591.18.peg.3004
   MetaNetX MNXR50871

3. Transaldolase (TALA), EC 2.2.1.2
   Glyceraldehyde 3-phosphate + Sedoheptulose 7-phosphate <=> D-Erythrose 4-phosphate + D-Fructose 6-phosphate  (cytoplasm)
   Genes: 435591.13.2958_41.peg
   KEGG R01827; MetaNetX MNXR104715

4. Sedoheptulose 1,7-bisphosphate D-glyceraldehyde-3-phosphate-lyase (FBA3), EC 4.1.2.13
   Sedoheptulose 1,7-bisphosphate <=> Dihydroxyacetone phosphate + D-Erythrose 4-phosphate  (cytoplasm)
   Genes: 435591.18.peg.1976 or 435591.18.peg.1510
   MetaNetX MNXR2186

5. Transketolase (TKT2), EC 2.2.1.1
   D-Erythrose 4-phosphate + D-xylulose 5-phosphate(2-) <=> D-Fructose 6-phosphate + Glyceraldehyde 3-phosphate  (cytoplasm)
   Genes: 435591.13.1658_42.peg
   KEGG R01830; MetaNetX MNXR104869

6. Transketolase (TKT1), EC 2.2.1.1
   alpha-D-Ribose 5-phosphate + D-xylulose 5-phosphate(2-) <=> Glyceraldehyde 3-phosphate + Sedoheptulose 7-phosphate  (cytoplasm)
   Genes: 435591.13.1658_42.peg
   MetaNetX MNXR104868

7. ATPSedoheptulose 7-phosphate 1-phosphotransferase (PFK_3), EC 2.7.1.11
   ATP + Sedoheptulose 7-phosphate => ADP + H+ + Sedoheptulose 1,7-bisphosphate  (cytoplasm)
   Genes: 435591.18.peg.2866 or 435591.18.peg.3811
   MetaNetX MNXR4174

8. 2-dehydro-3-deoxy-phosphogluconate aldolase (EDA), EC 4.1.2.14
   2-Dehydro-3-deoxy-D-gluconate 6-phosphate => Glyceraldehyde 3-phosphate + Pyruvate  (cytoplasm)

9. D-Glucono-1,5-lactone lactonohydrolase (G15LACH), EC 3.1.1.17
   Gluconolactone + H2O <=> D-gluconate + H+  (cytoplasm)
   Genes: 435591.18.peg.3401
   MetaNetX MNXR5689

10. beta-D-Glucose-6-phosphateNADP+ 1-oxoreductase (G6PBDH), EC 1.1.1.49
   beta-D-glucose 6-phosphate + NADP+ <=> 6-phospho-D-glucono-1,5-lactone + H+ + NADPH  (cytoplasm)
   Genes: 435591.13.633_46.peg
   MetaNetX MNXR2456

11. 6-Phosphogluconolactonase (PGL), EC 3.1.1.31
   6-phospho-D-glucono-1,5-lactone + H2O => 6-Phospho-D-gluconate + H+  (cytoplasm)
   Genes: 435591.13.634_32.peg
   Rhea 12559; KEGG R02035; MetaNetX MNXR102539

12. Phosphogluconate Dehydrogenase (GND), EC 1.1.1.351, 1.1.1.44
   6-Phospho-D-gluconate + NADP+ => CO2 + NADPH + D-ribulose 5-phosphate(2-)  (cytoplasm)
   Genes: 435591.13.632_18.peg
   Rhea 10119; KEGG R01528; MetaNetX MNXR100389

13. Ribulose 5-Phosphate 3-Epimerase (RPE), EC 5.1.3.1
   D-ribulose 5-phosphate(2-) <=> D-xylulose 5-phosphate(2-)  (cytoplasm)
   Genes: 435591.18.peg.1376 or 435591.18.peg.1736
   KEGG R01529; MetaNetX MNXR104083

14. Ribose-5-Phosphate Isomerase (RPI), EC 5.3.1.6
   alpha-D-Ribose 5-phosphate <=> D-ribulose 5-phosphate(2-)  (cytoplasm)
   Genes: 435591.13.1659_40.peg or 435591.13.2103_39.peg
   MetaNetX MNXR104084

15. glucose 6-phosphate dehydrogenase (G6PDH2)
   D-Glucose 6-phosphate + NADP+ => 6-phospho-D-glucono-1,5-lactone + H+ + NADPH  (cytoplasm)
   Genes: 435591.13.633_46.peg

16. Ribokinase (RBK), EC 2.7.1.15
   ATP + D-ribose => ADP + H+ + alpha-D-Ribose 5-phosphate  (cytoplasm)
   Genes: 435591.18.peg.3729 or 435591.18.peg.3418 or 435591.18.peg.1696
   MetaNetX MNXR103431

17. Phosphoribosylpyrophosphate Synthetase (PRPPS), EC 2.7.6.1
   ATP + alpha-D-Ribose 5-phosphate <=> AMP + H+ + 5-Phospho-alpha-D-ribose 1-diphosphate  (cytoplasm)
   Genes: 435591.18.peg.3853
   MetaNetX MNXR103215

18. Xylulokinase (XYLK), EC 2.7.1.17
   ATP + D-xylulose => ADP + H+ + D-xylulose 5-phosphate(2-)  (cytoplasm)
   Genes: 435591.18.peg.785
   KEGG R01639; MetaNetX MNXR105255

Genes: 435591.18.peg.3729, 435591.18.peg.3418, 435591.18.peg.1696, 435591.18.peg.3004, 435591.18.peg.1976, 435591.18.peg.1510, 435591.18.peg.3401, 435591.13.633_46.peg, 435591.13.632_18.peg, 435591.18.peg.2866, 435591.18.peg.3811, 435591.13.634_32.peg, 435591.18.peg.3853, 435591.18.peg.1376, 435591.18.peg.1736, 435591.13.1659_40.peg, 435591.13.2103_39.peg, 435591.13.2958_41.peg, 435591.13.1658_42.peg, 435591.18.peg.785